One subsystem of 210007.7 (emmamglass/PATHGENN), a genome-scale metabolic model of Streptococcus mutans UA159: 6 reactions and 8 genes.
The model file names no subsystems; reactions are grouped by the subsystem or pathway that their identifiers have in BiGG, VMH, KEGG or MetaCyc, so a group may be only a fragment of its pathway.
Identifiers like smua:SMUFR_0594 are KEGG genes, often of other species, which seem to stand in for this genome's matching genes.

1. 4-Carboxymuconolactone carboxy-lyase, EC 4.1.1.44
   4-Carboxymuconolactone + H+ → 3-oxoadipate-enol-lactone + CO2  (cytosol)
   Genes: smua:SMUFR_0594 or rsc:RCFBP_11121 or frt:F7308_0288

2. 4-Carboxymethylbut-3-en-4-olide enol-lactonohydrolase, EC 3.1.1.24
   3-oxoadipate-enol-lactone + H2O ⇌ 3-Oxoadipate + H+  (cytosol)
   Genes: tpyo:X956_01510 or strm:M444_06640

3. 2,3-dihydroxybenzenesulfonate 2,3-dioxygenase, EC 1.13.11.2
   3-Sulfocatechol + H2O + O2 → 2 H+ + Sulfite + 2-Hydroxymuconate  (cytosol)
   Genes: ecas:ECBG_01523

4. 4-oxalocrotonate tautomerase, EC 5.3.2.-, 5.3.2.6
   2-Hydroxymuconate ⇌ 4-Oxalocrotonate  (cytosol)
   Genes: smu:SMU_1087

5. 2,3-Dihydroxybenzoate carboxy-lyase, EC 4.1.1.46
   2,3-Dihydroxybenzoate + H+ → CO2 + Catechol  (cytosol)
   Genes: axy:AXYL_02464

6. Catechol:oxygen 2,3-oxidoreductase(decyclizing), EC 1.13.11.2
   Catechol + O2 → 2-Hydroxymuconic semialdehyde + H+  (cytosol)
   Genes: ecas:ECBG_01523

Genes: smua:SMUFR_0594, rsc:RCFBP_11121, frt:F7308_0288, smu:SMU_1087, ecas:ECBG_01523, axy:AXYL_02464, tpyo:X956_01510, strm:M444_06640

Subsystem: Benzoate degradation